Thiamine metabolism in Corynebacterium diphtheriae (strain PW8)
Subsystem of Path2Models BMID000000141292, a genome-scale metabolic model of Corynebacterium diphtheriae (strain PW8). It holds 11 reactions and 11 genes.
The model assigns no subsystems; reactions are grouped by the KEGG pathway of their KEGG reaction, so a group may be only a fragment of its pathway. Arrows are two-way because the pipeline did not curate directions.

reaction | equation | compartment | EC | gene rule | PMID
MNXR17317_i: glycine oxidase | 2-iminoacetate ⇌ glycine | intracellular | 1.4.3.19 | CDPW8_0024 | -
MNXR48815_i: L-cysteine:[ThiI] sulfurtransferase | L-cysteine zwitterion + [Enzyme]-cysteine ⇌ L-alanine zwitterion + [Enzyme]-S-sulfanylcysteine | intracellular | 2.8.1.7 | CDPW8_1047 or CDPW8_1269 | -
MNXR55840_i: ATP:4-amino-2-methyl-5-phosphomethylpyrimidine phosphotransferase | 2-Methyl-4-amino-5-hydroxymethylpyrimidine diphosphate + ADP ⇌ ATP + 4-amino-2-methyl-5-phosphonatomethylpyrimidine(2-) | intracellular | 2.7.4.7 | CDPW8_0027 | -
MNXR2985_i: ATP:4-amino-5-hydroxymethyl-2-methylpyrimidine 5-phosphotransferase | H(+) + ADP + 4-amino-2-methyl-5-phosphonatomethylpyrimidine(2-) ⇌ ATP + 4-amino-5-hydroxymethyl-2-methylpyrimidine | intracellular | 2.7.1.49 | CDPW8_0027 | -
MNXR15334_i: R03472 | 4-amino-5-hydroxymethyl-2-methylpyrimidine ⇌ 5-amino-1-(5-phosphonato-D-ribosyl)imidazol-3-ium | intracellular | - | CDPW8_0022 | -
MNXR55960_i: 2-methyl-4-amino-5-hydroxymethylpyrimidine-diphosphate:4-methyl-5-(2-phosphoethyl)-thiazole 2-methyl-4-aminopyridine-5-methenyltransferase | H(+) + 2-Methyl-4-amino-5-hydroxymethylpyrimidine diphosphate + 4-methyl-5-(2-phosphonatooxyethyl)thiazole(2-) ⇌ diphosphate(3-) + thiamine(1+) monophosphate(2-) | intracellular | 2.5.1.3 | CDPW8_0023 or MetaCyc_GHZP_26_MONOMER | -
MNXR55959_i: ATP:thiamin-phosphate phosphotransferase | ATP + thiamine(1+) monophosphate(2-) ⇌ ADP + Thiamine diphosphate | intracellular | 2.7.4.16 | CDPW8_1111 or MetaCyc_GHZP_1129_MONOMER | -
MNXR55934_i: Thiamin diphosphate phosphohydrolase | H2O + Thiamine diphosphate ⇌ H(+) + thiamine(1+) monophosphate(2-) + phosphate | intracellular | 3.6.1.15 | CDPW8_1111 | -
MNXR1819_i: 1-Deoxy-D-xylulose-5-phosphate pyruvate-lyase (carboxylating) | H(+) + pyruvate + D-glyceraldehyde 3-phosphate ⇌ CO(2) + 1-deoxy-D-xylulose 5-phosphate(2-) | intracellular | 2.2.1.7 | CDPW8_1387 or MetaCyc_GHZP_1418_MONOMER | -
MNXR2946_i: ATP:4-methyl-5-(2-hydroxyethyl)-thiazole 2-phosphotransferase | H(+) + ADP + 4-methyl-5-(2-phosphonatooxyethyl)thiazole(2-) ⇌ ATP + 5-(2-hydroxyethyl)-4-methylthiazole | intracellular | 2.7.1.50 | MetaCyc_GHZP_26_MONOMER | -
MNXR19154_i: 2-(2-carboxy-4-methylthiazol-5-yl)ethyl phosphate isomerase | 2-(2-carboxy-4-methylthiazol-5-yl)ethyl phosphate ⇌ (R,Z)- 2-(2-carboxy-4-methylthiazol-5(2H)-ylidene)ethyl phosphate | intracellular | 5.3.99.10 | - | -